Nucleotide metabolism - Methanobrevibacter sp. AbM4
KEGG pathway meb01232
Organism: Methanobrevibacter sp. AbM4 (Prokaryotes > Archaea > Methanobacteriota > Methanobrevibacter)
The steps and any description are KEGG's general ones. This genome's genes are matched to them by orthology.
Class: Pathway map

## Pyrimidine ribonucleotide biosynthesis, UMP => UDP/UTP,CDP/CTP (module M00052, complete in this genome)
Step 1: UMP <=> UDP. ATP + UMP <=> ADP + UDP (R00158, EC 2.7.4.22). Catalysed by uridylate kinase: pyrH (Abm4_0451).
Step 2: UDP <=> UTP. ATP + UDP <=> ADP + UTP (R00156, EC 2.7.4.6). Catalysed by nucleoside-diphosphate kinase: ndk (Abm4_0712).
Step 3: UTP => CTP. ATP + UTP + Ammonia <=> ADP + Orthophosphate + CTP (R00571, EC 6.3.4.2). Catalysed by CTP synthase: pyrG (Abm4_0822). Alternatively: ATP + UTP + L-Glutamine + H2O <=> ADP + Orthophosphate + CTP + L-Glutamate (R00573, EC 6.3.4.2). Catalysed by CTP synthase: pyrG.
Step 4: CTP <=> CDP. ATP + CDP <=> ADP + CTP (R00570, EC 2.7.4.6). Catalysed by nucleoside-diphosphate kinase: ndk.

## Adenine ribonucleotide biosynthesis, IMP => ADP,ATP (module M00049, complete in this genome)
Step 1: IMP => N6-(1,2-Dicarboxyethyl)-AMP. GTP + IMP + L-Aspartate <=> GDP + Orthophosphate + N6-(1,2-Dicarboxyethyl)-AMP (R01135, EC 6.3.4.4). Catalysed by adenylosuccinate synthase: purA (Abm4_1216).
Step 2: N6-(1,2-Dicarboxyethyl)-AMP => AMP. N6-(1,2-Dicarboxyethyl)-AMP <=> Fumarate + AMP (R01083, EC 4.3.2.2). Catalysed by adenylosuccinate lyase: purB (Abm4_0165).
Step 3: AMP <=> ADP. ATP + AMP <=> 2 ADP (R00127, EC 2.7.4.3). Catalysed by adenylate kinase: adk (Abm4_1252); adenylate kinase: Abm4_0193.
Step 4: ADP <=> ATP. ATP + NDP <=> ADP + Nucleoside triphosphate (R00331, EC 2.7.4.6). Catalysed by nucleoside-diphosphate kinase: ndk.

## Pyrimidine deoxyribonucleotide biosynthesis, UDP => dTTP (module M00938, partly present)
Step 1: UDP <=> dUDP. Reaction R02018. No gene is listed for this step.
Step 2: dUDP <=> dUTP. ATP + dUDP <=> ADP + dUTP (R02331, EC 2.7.4.6). Catalysed by nucleoside-diphosphate kinase: ndk.
Step 3: dUTP => dUMP. dUTP + H2O <=> dUMP + Diphosphate (R02100, EC 3.6.1.23). Catalysed by dUTP diphosphatase: dut (Abm4_0206).
Step 4: dUMP => dTMP. dUMP + 5,10-Methylenetetrahydrofolate <=> Dihydrofolate + dTMP (R02101, EC 2.1.1.45). Catalysed by thymidylate synthase: thyA (Abm4_0613).
Step 5: dTMP => dTDP. ATP + dTMP <=> ADP + dTDP (R02094, EC 2.7.4.9). Catalysed by dTMP kinase: tmk (Abm4_1397).
Step 6: dTDP <=> dTTP. ATP + dTDP <=> ADP + dTTP (R02093, EC 2.7.4.6). Catalysed by nucleoside-diphosphate kinase: ndk.

## Guanine ribonucleotide biosynthesis, IMP => GDP,GTP (module M00050, partly present)
Step 1: IMP => Xanthosine 5'-phosphate. IMP + NAD+ + H2O <=> Xanthosine 5'-phosphate + NADH + H+ (R01130, EC 1.1.1.205). Catalysed by IMP dehydrogenase: guaB (Abm4_0762).
Step 2: Xanthosine 5'-phosphate => GMP. ATP + Xanthosine 5'-phosphate + Ammonia <=> AMP + Diphosphate + GMP (R01230, EC 6.3.5.2). Catalysed by GMP synthase (glutamine-hydrolysing): guaA (Abm4_0962), guaAb (Abm4_0964). Alternatively: ATP + Xanthosine 5'-phosphate + L-Glutamine + H2O <=> AMP + Diphosphate + GMP + L-Glutamate (R01231, EC 6.3.5.2). Catalysed by GMP synthase (glutamine-hydrolysing): guaA, guaAb.
Step 3: GMP <=> GDP. Reaction R00332. No gene is listed for this step.
Step 4: GDP <=> GTP. ATP + GDP <=> ADP + GTP (R00330, EC 2.7.4.6). Catalysed by nucleoside-diphosphate kinase: ndk.

## Deoxyribonucleotide biosynthesis, ADP/GDP/CDP/UDP => dATP/dGTP/dCTP/dUTP (module M00053, partly present)
Step 1: ADP => dADP. Reaction R02017. No gene is listed for this step.
Step 2: dADP <=> dATP. ATP + dADP <=> ADP + dATP (R01137, EC 2.7.4.6). Catalysed by nucleoside-diphosphate kinase: ndk.
Step 3: New starting compound: GDP => dGDP. Reaction R02019. No gene is listed for this step.
Step 4: dGDP <=> dGTP. ATP + dGDP <=> ADP + dGTP (R01857, EC 2.7.4.6). Catalysed by nucleoside-diphosphate kinase: ndk.
Step 5: New starting compound: CDP => dCDP. Reaction R02024. No gene is listed for this step.
Step 6: dCDP <=> dCTP. ATP + dCDP <=> ADP + dCTP (R02326, EC 2.7.4.6). Catalysed by nucleoside-diphosphate kinase: ndk.
Step 7: New starting compound: UDP <=> dUDP. Reaction R02018. No gene is listed for this step.
Step 8: dUDP <=> dUTP. Reaction R02331 (ndk), as in step 2 of module M00938.

## Further reactions
- IMP => Inosine. IMP + H2O <=> Inosine + Orthophosphate (R01126, EC 3.1.3.5). Catalysed by 5'/3'-nucleotidase: surE (Abm4_0067).
- AMP => Adenosine. AMP + H2O <=> Adenosine + Orthophosphate (R00183, EC 3.1.3.5). Catalysed by 5'/3'-nucleotidase: surE.
- GMP => Guanosine. GMP + H2O <=> Guanosine + Orthophosphate (R01227, EC 3.1.3.5). Catalysed by 5'/3'-nucleotidase: surE.
- Adenine <=> AMP. AMP + Diphosphate <=> Adenine + 5-Phospho-alpha-D-ribose 1-diphosphate (R00190, EC 2.4.2.7). Catalysed by adenine phosphoribosyltransferase: apt (Abm4_1655).
- Adenine => Hypoxanthine. Adenine + H2O <=> Hypoxanthine + Ammonia (R01244, EC 3.5.4.2). Catalysed by adenine deaminase: ade (Abm4_0475).
- dGMP => Deoxyguanosine. dGMP + H2O <=> Deoxyguanosine + Orthophosphate (R01968, EC 3.1.3.5). Catalysed by 5'/3'-nucleotidase: surE.
- Cytosine => Uracil. Cytosine + H2O <=> Uracil + Ammonia (R00974, EC 3.5.4.1). Catalysed by cytosine/creatinine deaminase: Abm4_0158.
- Uracil => UMP. UMP + Diphosphate <=> Uracil + 5-Phospho-alpha-D-ribose 1-diphosphate (R00966, EC 2.4.2.9). Catalysed by uracil phosphoribosyltransferase: upp (Abm4_1354).
- UMP => Uridine. UMP + H2O <=> Uridine + Orthophosphate (R00963, EC 3.1.3.5). Catalysed by 5'/3'-nucleotidase: surE.
- Uridine <=> Uracil. Uridine + Orthophosphate <=> Uracil + alpha-D-Ribose 1-phosphate (R01876, EC 2.4.2.3). Catalysed by uridine phosphorylase: udp (Abm4_0300).
- CMP => Cytidine. CMP + H2O <=> Cytidine + Orthophosphate (R00511, EC 3.1.3.5). Catalysed by 5'/3'-nucleotidase: surE.
- Cytidine => CMP. ATP + Cytidine <=> ADP + CMP (R00513, EC 2.7.1.213). Catalysed by nucleoside kinase: Abm4_0153.
- CMP <=> CDP. ATP + CMP <=> ADP + CDP (R00512, EC 2.7.4.25). Catalysed by CMP/dCMP kinase: cmk (Abm4_1249).
- dUMP => dUDP. ATP + dUMP <=> ADP + dUDP (R02098, EC 2.7.4.9). Catalysed by dTMP kinase: tmk.
- dUMP => Deoxyuridine. dUMP + H2O <=> Deoxyuridine + Orthophosphate (R02102, EC 3.1.3.5). Catalysed by 5'/3'-nucleotidase: surE.
- dCMP => Deoxycytidine. dCMP + H2O <=> Deoxycytidine + Orthophosphate (R01664, EC 3.1.3.5). Catalysed by 5'/3'-nucleotidase: surE.
- dCMP <=> dCDP. ATP + dCMP <=> ADP + dCDP (R01665, EC 2.7.4.25). Catalysed by CMP/dCMP kinase: cmk.
- dCTP => dUTP. dCTP + H2O <=> dUTP + Ammonia (R02325, EC 3.5.4.13). Catalysed by dCTP deaminase: dcd (Abm4_1342).
- dTMP => Thymidine. dTMP + H2O <=> Thymidine + Orthophosphate (R01569, EC 3.1.3.5). Catalysed by 5'/3'-nucleotidase: surE.
- Inosine <=> IMP. ATP + Inosine <=> ADP + IMP (R01131, EC 2.7.1.73). Catalysed by nucleoside kinase: Abm4_0153.
- Xanthosine 5'-phosphate => Xanthosine. Xanthosine 5'-phosphate + H2O <=> Xanthosine + Orthophosphate (R02719, EC 3.1.3.5). Catalysed by 5'/3'-nucleotidase: surE.
- ATP => dATP. ATP + Formate <=> dATP + CO2 + H2O (R11634, EC 1.1.98.6). Catalysed by ribonucleoside-triphosphate reductase (formate): nrdD (Abm4_0156).
- GTP => dGTP. GTP + Formate <=> dGTP + CO2 + H2O (R11633, EC 1.1.98.6). Catalysed by ribonucleoside-triphosphate reductase (formate): nrdD.
- UTP => dUTP. UTP + Formate <=> dUTP + CO2 + H2O (R11635, EC 1.1.98.6). Catalysed by ribonucleoside-triphosphate reductase (formate): nrdD.
- CTP => dCTP. CTP + Formate <=> dCTP + CO2 + H2O (R11636, EC 1.1.98.6). Catalysed by ribonucleoside-triphosphate reductase (formate): nrdD.
- Guanosine <=> GMP. ATP + Guanosine <=> ADP + GMP (R01228, EC 2.7.1.73). Catalysed by nucleoside kinase: Abm4_0153.
- XTP => Xanthosine 5'-phosphate. XTP + H2O <=> Xanthosine 5'-phosphate + Diphosphate (R02720, EC 3.6.1.66). Catalysed by XTP/dITP diphosphohydrolase: Abm4_0081.
- dIDP <=> dITP. ATP + dIDP <=> ADP + dITP (R03530, EC 2.7.4.6). Catalysed by nucleoside-diphosphate kinase: ndk.
- dITP => 2'-Deoxyinosine 5'-phosphate. dITP + H2O <=> 2'-Deoxyinosine 5'-phosphate + Diphosphate (R03531, EC 3.6.1.66). Catalysed by XTP/dITP diphosphohydrolase: Abm4_0081.
- 2'-Deoxyinosine 5'-phosphate => Deoxyinosine. 2'-Deoxyinosine 5'-phosphate + H2O <=> Deoxyinosine + Orthophosphate (R12958, EC 3.1.3.5). Catalysed by 5'/3'-nucleotidase: surE.
- IDP <=> ITP. ATP + IDP <=> ADP + ITP (R00722, EC 2.7.4.6). Catalysed by nucleoside-diphosphate kinase: ndk.
- dAMP <=> dADP. ATP + dAMP <=> ADP + dADP (R01547, EC 2.7.4.3). Catalysed by adenylate kinase: adk; adenylate kinase: Abm4_0193.
- dAMP => Deoxyadenosine. dAMP + H2O <=> Deoxyadenosine + Orthophosphate (R02088, EC 3.1.3.5). Catalysed by 5'/3'-nucleotidase: surE.

## Modules complete in this genome
- Adenine ribonucleotide biosynthesis, IMP => ADP,ATP (M00049)
- Pyrimidine ribonucleotide biosynthesis, UMP => UDP/UTP,CDP/CTP (M00052)
